A KEGG organism pathway
Organism: Nonlabens tegetincola (Prokaryotes > Bacteria > Bacteroidota > Nonlabens)
The steps and any description are KEGG's general ones. This genome's genes are matched to them by orthology.
Only part of this genome's gene assignments is listed here.

Reaction sequence 1 (genes listed for only part of it):
Step 1: Oxaloacetate + Acetyl-CoA => Citrate. Reaction R00351.
Step 2: Citrate => Isocitrate. Reaction R01325 then R01900 or R01324.
Step 3: Isocitrate => 2-Oxoglutarate. Isocitrate + NADP+ <=> Oxalosuccinate + NADPH + H+ (R01899, EC 1.1.1.42). Catalysed by isocitrate dehydrogenase: BST91_06470. Then: Oxalosuccinate <=> 2-Oxoglutarate + CO2 (R00268, EC 1.1.1.42). Catalysed by isocitrate dehydrogenase: BST91_06470. Alternatively: Isocitrate + NADP+ <=> 2-Oxoglutarate + CO2 + NADPH + H+ (R00267, EC 1.1.1.42). Catalysed by isocitrate dehydrogenase: BST91_06470.

Further reactions:
  3-Methyl-2-oxobutanoic acid <=> L-Valine. L-Valine + 2-Oxoglutarate <=> 3-Methyl-2-oxobutanoic acid + L-Glutamate (R01214, EC 2.6.1.42). Catalysed by branched-chain amino acid aminotransferase: BST91_04255, BST91_05060.
  (S)-3-Methyl-2-oxopentanoic acid <=> L-Isoleucine. L-Isoleucine + 2-Oxoglutarate <=> (S)-3-Methyl-2-oxopentanoic acid + L-Glutamate (R02199, EC 2.6.1.42). Catalysed by branched-chain amino acid aminotransferase: BST91_04255, BST91_05060.
  4-Phospho-L-aspartate => L-Aspartate 4-semialdehyde. L-Aspartate 4-semialdehyde + Orthophosphate + NADP+ <=> 4-Phospho-L-aspartate + NADPH + H+ (R02291, EC 1.2.1.11). Catalysed by aspartate-semialdehyde dehydrogenase: BST91_11860.
  Links 2-Oxoglutarate + L-Phenylalanine and L-Glutamate + Phenylpyruvate. L-Phenylalanine + 2-Oxoglutarate <=> Phenylpyruvate + L-Glutamate (R00694, EC 2.6.1.1). Catalysed by aspartate aminotransferase: BST91_01615.
  Links 2-Oxoglutarate + L-Tyrosine and L-Glutamate + 3-(4-Hydroxyphenyl)pyruvate. L-Tyrosine + 2-Oxoglutarate <=> 3-(4-Hydroxyphenyl)pyruvate + L-Glutamate (R00734, EC 2.6.1.1). Catalysed by aspartate aminotransferase: BST91_01615.
  2-Oxoglutarate => Succinyl-CoA. 2-Oxoglutarate + CoA + NAD+ <=> Succinyl-CoA + CO2 + NADH + H+ (R08549, EC 1.2.1.105). Catalysed by dihydrolipoyl dehydrogenase: BST91_03895, BST91_08500; 2-oxoglutarate dehydrogenase E2 component (dihydrolipoamide succinyltransferase): BST91_08240, BST91_08940.
  2-Oxoadipate => Glutaryl-CoA. 2-Oxoadipate + CoA + NAD+ <=> Glutaryl-CoA + CO2 + NADH + H+ (R01933, EC 1.2.1.-). Catalysed by dihydrolipoyl dehydrogenase: BST91_03895, BST91_08500; 2-oxoglutarate dehydrogenase E2 component (dihydrolipoamide succinyltransferase): BST91_08240, BST91_08940.
  Pyruvate => Acetyl-CoA. Pyruvate + CoA + NAD+ <=> Acetyl-CoA + CO2 + NADH + H+ (R00209, EC 1.2.1.104). Catalysed by pyruvate dehydrogenase E1 component subunit beta: BST91_00455; dihydrolipoyl dehydrogenase: BST91_03895, BST91_08500.
  3-Methyl-2-oxobutanoic acid => 2-Methylpropanoyl-CoA. 3-Methyl-2-oxobutanoic acid + CoA + NAD+ <=> 2-Methylpropanoyl-CoA + CO2 + NADH + H+ (R01210, EC 1.2.1.25). Catalysed by dihydrolipoyl dehydrogenase: BST91_03895, BST91_08500; 2-oxoisovalerate dehydrogenase E1 component: BST91_04880, BST91_08235.
  2-Oxobutanoate <=> (S)-2-Aminobutanoate. (S)-2-Aminobutanoate + 2-Oxoglutarate <=> 2-Oxobutanoate + L-Glutamate (R10991, EC 2.6.1.42). Catalysed by branched-chain amino acid aminotransferase: BST91_04255, BST91_05060.
  (S)-3-Methyl-2-oxopentanoic acid => (S)-2-Methylbutanoyl-CoA. (S)-3-Methyl-2-oxopentanoic acid + CoA + NAD+ <=> (S)-2-Methylbutanoyl-CoA + CO2 + NADH + H+ (R03171, EC 1.2.1.25). Catalysed by dihydrolipoyl dehydrogenase: BST91_03895, BST91_08500; 2-oxoisovalerate dehydrogenase E1 component: BST91_04880, BST91_08235.
  Oxaloacetate <=> L-Aspartate. L-Aspartate + 2-Oxoglutarate <=> Oxaloacetate + L-Glutamate (R00355, EC 2.6.1.1). Catalysed by aspartate aminotransferase: BST91_01615.
  4-Methyl-2-oxopentanoate <=> L-Leucine. L-Leucine + 2-Oxoglutarate <=> 4-Methyl-2-oxopentanoate + L-Glutamate (R01090, EC 2.6.1.42). Catalysed by branched-chain amino acid aminotransferase: BST91_04255, BST91_05060.
  4-Methyl-2-oxopentanoate => 3-Methylbutanoyl-CoA. 4-Methyl-2-oxopentanoate + CoA + NAD+ <=> 3-Methylbutanoyl-CoA + CO2 + NADH + H+ (R01651, EC 1.2.1.25). Catalysed by dihydrolipoyl dehydrogenase: BST91_03895, BST91_08500; 2-oxoisovalerate dehydrogenase E1 component: BST91_04880, BST91_08235.
  Links 2-Oxo-5-methylthiopentanoic acid and Homomethionine. 2-Oxo-5-methylthiopentanoic acid + L-Amino acid <=> Homomethionine + 2-Oxo acid (R08622, EC 2.6.1.-). Catalysed by branched-chain amino acid aminotransferase: BST91_04255, BST91_05060.
  Links 2-Oxo-6-methylthiohexanoic acid and Dihomomethionine. 2-Oxo-6-methylthiohexanoic acid + L-Amino acid <=> Dihomomethionine + 2-Oxo acid (R08626, EC 2.6.1.-). Catalysed by branched-chain amino acid aminotransferase: BST91_04255, BST91_05060.

This pathway is 2-Oxocarboxylic acid metabolism - Nonlabens tegetincola.
KEGG pathway nsd01210
Class: Pathway map

Modules complete in this genome:
  Citrate cycle, first carbon oxidation, oxaloacetate => 2-oxoglutarate (M00010)
  Citrate cycle, second carbon oxidation, 2-oxoglutarate => oxaloacetate (M00011)
